A KEGG organism pathway
Organism: Methanosarcina barkeri 3 (Prokaryotes > Archaea > Methanobacteriota > Methanosarcina)
Projected from a reference pathway through KEGG orthologs, so not all of it need apply to this organism.

Reactions:
Trinitrotoluene => 4-Hydroxylamino-2,6-dinitrotoluene. Trinitrotoluene + 2 NADPH + 2 H+ <=> 4-Hydroxylamino-2,6-dinitrotoluene + 2 NADP+ + H2O (R08014, EC 1.-.-.-). Catalysed by N-ethylmaleimide reductase: MSBR3_2949.
2,4-Diamino-6-nitrotoluene <=> 2,4-Diamino-6-hydroxylaminotoluene (R08034, EC 1.2.7.1, 1.2.7.4). Catalysed by pyruvate ferredoxin oxidoreductase alpha subunit: MSBR3_3454; pyruvate ferredoxin oxidoreductase beta subunit: MSBR3_0188, MSBR3_3455; pyruvate ferredoxin oxidoreductase delta subunit: MSBR3_3453; pyruvate ferredoxin oxidoreductase gamma subunit: MSBR3_3452; anaerobic carbon-monoxide dehydrogenase iron sulfur subunit: MSBR3_0094; anaerobic carbon-monoxide dehydrogenase catalytic subunit: MSBR3_0095.
Trinitrotoluene => 4-Hydroxylamino-2,6-dinitrotoluene. Trinitrotoluene + 2 NADH + 2 H+ <=> 4-Hydroxylamino-2,6-dinitrotoluene + 2 NAD+ + H2O (R08017, EC 1.-.-.-). Catalysed by N-ethylmaleimide reductase: MSBR3_2949.
Trinitrotoluene => 2-Hydroxylamino-4,6-dinitrotoluene. Trinitrotoluene + 2 NADH + 2 H+ <=> 2-Hydroxylamino-4,6-dinitrotoluene + 2 NAD+ + H2O (R08042, EC 1.-.-.-). Catalysed by N-ethylmaleimide reductase: MSBR3_2949.

This pathway is Nitrotoluene degradation - Methanosarcina barkeri 3.
KEGG pathway mbak00633
Class: Metabolism > Xenobiotics biodegradation and metabolism
